A KEGG organism pathway
Organism: Enterobacter sp. N18-03635 (Prokaryotes > Bacteria > Enterobacteria > Enterobacter) (part 1 of 10)
Derived from the reference map by orthology, which does not show that the pathway is active here.

Reaction sequence 1
1) Acetyl-[acyl-carrier protein] + Malonyl-[acyl-carrier protein] <=> Acetoacetyl-[acp]. Acetyl-[acyl-carrier protein] + Malonyl-[acyl-carrier protein] <=> Acetoacetyl-[acp] + CO2 + Acyl-carrier protein (R04355, EC 2.3.1.179, 2.3.1.41). Catalysed by 3-oxoacyl-[acyl-carrier-protein] synthase I: ELK40_16070, ELK40_21235; 3-oxoacyl-[acyl-carrier-protein] synthase II: ELK40_08955, ELK40_21250.
2) Acetoacetyl-[acp] <=> (3R)-3-Hydroxybutanoyl-[acyl-carrier protein]. (3R)-3-Hydroxybutanoyl-[acyl-carrier protein] + NADP+ <=> Acetoacetyl-[acp] + NADPH + H+ (R04533, EC 1.1.1.100). Catalysed by 3-oxoacyl-[acyl-carrier protein] reductase: ELK40_06445, fabG (ELK40_08945), fabG (ELK40_21245).
3) (3R)-3-Hydroxybutanoyl-[acyl-carrier protein] <=> But-2-enoyl-[acyl-carrier protein]. (3R)-3-Hydroxybutanoyl-[acyl-carrier protein] <=> But-2-enoyl-[acyl-carrier protein] + H2O (R04428, EC 4.2.1.59). Catalysed by 3-hydroxyacyl-[acyl-carrier protein] dehydratase / trans-2-decenoyl-[acyl-carrier protein] isomerase: fabA (ELK40_08185); 3-hydroxyacyl-[acyl-carrier-protein] dehydratase: fabZ (ELK40_04715).
4) But-2-enoyl-[acyl-carrier protein] <=> Butyryl-[acp]. Butyryl-[acp] + NAD+ <=> But-2-enoyl-[acyl-carrier protein] + NADH + H+ (R04429, EC 1.3.1.9). Catalysed by enoyl-[acyl-carrier protein] reductase I: fabI (ELK40_12885). Alternatively: Butyryl-[acp] + NADP+ <=> But-2-enoyl-[acyl-carrier protein] + NADPH + H+ (R04430, EC 1.3.1.10). Catalysed by enoyl-[acyl-carrier protein] reductase I: fabI.
5) Butyryl-[acp] + Malonyl-[acyl-carrier protein] <=> 3-Oxohexanoyl-[acp]. Butyryl-[acp] + Malonyl-[acyl-carrier protein] <=> 3-Oxohexanoyl-[acp] + CO2 + Acyl-carrier protein (R04952, EC 2.3.1.179, 2.3.1.41). Catalysed by 3-oxoacyl-[acyl-carrier-protein] synthase I: ELK40_16070, ELK40_21235; 3-oxoacyl-[acyl-carrier-protein] synthase II: ELK40_08955, ELK40_21250.
6) 3-Oxohexanoyl-[acp] <=> (3R)-3-Hydroxyhexanoyl-[acyl-carrier protein]. (3R)-3-Hydroxyhexanoyl-[acyl-carrier protein] + NADP+ <=> 3-Oxohexanoyl-[acp] + NADPH + H+ (R04953, EC 1.1.1.100). Catalysed by 3-oxoacyl-[acyl-carrier protein] reductase: ELK40_06445, fabG.
7) (3R)-3-Hydroxyhexanoyl-[acyl-carrier protein] <=> trans-Hex-2-enoyl-[acp]. (3R)-3-Hydroxyhexanoyl-[acyl-carrier protein] <=> trans-Hex-2-enoyl-[acp] + H2O (R04954, EC 4.2.1.59). Catalysed by 3-hydroxyacyl-[acyl-carrier protein] dehydratase / trans-2-decenoyl-[acyl-carrier protein] isomerase: fabA; 3-hydroxyacyl-[acyl-carrier-protein] dehydratase: fabZ.
8) trans-Hex-2-enoyl-[acp] <=> Hexanoyl-[acp]. Hexanoyl-[acp] + NAD+ <=> trans-Hex-2-enoyl-[acp] + NADH + H+ (R04955, EC 1.3.1.9). Catalysed by enoyl-[acyl-carrier protein] reductase I: fabI. Alternatively: Hexanoyl-[acp] + NADP+ <=> trans-Hex-2-enoyl-[acp] + NADPH + H+ (R04956, EC 1.3.1.10). Catalysed by enoyl-[acyl-carrier protein] reductase I: fabI.
9) Hexanoyl-[acp] + Malonyl-[acyl-carrier protein] <=> 3-Oxooctanoyl-[acp]. Hexanoyl-[acp] + Malonyl-[acyl-carrier protein] <=> 3-Oxooctanoyl-[acp] + CO2 + Acyl-carrier protein (R04957, EC 2.3.1.179, 2.3.1.41). Catalysed by 3-oxoacyl-[acyl-carrier-protein] synthase I: ELK40_16070, ELK40_21235; 3-oxoacyl-[acyl-carrier-protein] synthase II: ELK40_08955, ELK40_21250.
10) 3-Oxooctanoyl-[acp] <=> (3R)-3-Hydroxyoctanoyl-[acyl-carrier protein]. (3R)-3-Hydroxyoctanoyl-[acyl-carrier protein] + NADP+ <=> 3-Oxooctanoyl-[acp] + NADPH + H+ (R04536, EC 1.1.1.100). Catalysed by 3-oxoacyl-[acyl-carrier protein] reductase: ELK40_06445, fabG.
11) (3R)-3-Hydroxyoctanoyl-[acyl-carrier protein] <=> trans-Oct-2-enoyl-[acp]. (3R)-3-Hydroxyoctanoyl-[acyl-carrier protein] <=> trans-Oct-2-enoyl-[acp] + H2O (R04537, EC 4.2.1.59). Catalysed by 3-hydroxyacyl-[acyl-carrier protein] dehydratase / trans-2-decenoyl-[acyl-carrier protein] isomerase: fabA; 3-hydroxyacyl-[acyl-carrier-protein] dehydratase: fabZ.
12) trans-Oct-2-enoyl-[acp] <=> Octanoyl-[acp]. Octanoyl-[acp] + NAD+ <=> trans-Oct-2-enoyl-[acp] + NADH + H+ (R04958, EC 1.3.1.9). Catalysed by enoyl-[acyl-carrier protein] reductase I: fabI. Alternatively: Octanoyl-[acp] + NADP+ <=> trans-Oct-2-enoyl-[acp] + NADPH + H+ (R04959, EC 1.3.1.10). Catalysed by enoyl-[acyl-carrier protein] reductase I: fabI.
13) Octanoyl-[acp] + Malonyl-[acyl-carrier protein] <=> 3-Oxodecanoyl-[acp]. Octanoyl-[acp] + Malonyl-[acyl-carrier protein] <=> 3-Oxodecanoyl-[acp] + CO2 + Acyl-carrier protein (R04960, EC 2.3.1.179, 2.3.1.41). Catalysed by 3-oxoacyl-[acyl-carrier-protein] synthase I: ELK40_16070, ELK40_21235; 3-oxoacyl-[acyl-carrier-protein] synthase II: ELK40_08955, ELK40_21250.
14) 3-Oxodecanoyl-[acp] <=> (3R)-3-Hydroxydecanoyl-[acyl-carrier protein]. (3R)-3-Hydroxydecanoyl-[acyl-carrier protein] + NADP+ <=> 3-Oxodecanoyl-[acp] + NADPH (R04534, EC 1.1.1.100). Catalysed by 3-oxoacyl-[acyl-carrier protein] reductase: ELK40_06445, fabG.
15) (3R)-3-Hydroxydecanoyl-[acyl-carrier protein] <=> trans-Dec-2-enoyl-[acp]. (3R)-3-Hydroxydecanoyl-[acyl-carrier protein] <=> trans-Dec-2-enoyl-[acp] + H2O (R04535, EC 4.2.1.59). Catalysed by 3-hydroxyacyl-[acyl-carrier protein] dehydratase / trans-2-decenoyl-[acyl-carrier protein] isomerase: fabA; 3-hydroxyacyl-[acyl-carrier-protein] dehydratase: fabZ.
16) trans-Dec-2-enoyl-[acp] <=> Decanoyl-[acp]. Decanoyl-[acp] + NAD+ <=> trans-Dec-2-enoyl-[acp] + NADH + H+ (R04961, EC 1.3.1.9). Catalysed by enoyl-[acyl-carrier protein] reductase I: fabI. Alternatively: Decanoyl-[acp] + NADP+ <=> trans-Dec-2-enoyl-[acp] + NADPH + H+ (R04962, EC 1.3.1.10). Catalysed by enoyl-[acyl-carrier protein] reductase I: fabI.
17) Decanoyl-[acp] + Malonyl-[acyl-carrier protein] <=> 3-Oxododecanoyl-[acp]. Decanoyl-[acp] + Malonyl-[acyl-carrier protein] <=> 3-Oxododecanoyl-[acp] + CO2 + Acyl-carrier protein (R04963, EC 2.3.1.179, 2.3.1.41). Catalysed by 3-oxoacyl-[acyl-carrier-protein] synthase I: ELK40_16070, ELK40_21235; 3-oxoacyl-[acyl-carrier-protein] synthase II: ELK40_08955, ELK40_21250.
18) 3-Oxododecanoyl-[acp] <=> (3R)-3-Hydroxydodecanoyl-[acyl-carrier protein]. (3R)-3-Hydroxydodecanoyl-[acyl-carrier protein] + NADP+ <=> 3-Oxododecanoyl-[acp] + NADPH + H+ (R04964, EC 1.1.1.100). Catalysed by 3-oxoacyl-[acyl-carrier protein] reductase: ELK40_06445, fabG.
19) (3R)-3-Hydroxydodecanoyl-[acyl-carrier protein] <=> trans-Dodec-2-enoyl-[acp]. (3R)-3-Hydroxydodecanoyl-[acyl-carrier protein] <=> trans-Dodec-2-enoyl-[acp] + H2O (R04965, EC 4.2.1.59). Catalysed by 3-hydroxyacyl-[acyl-carrier protein] dehydratase / trans-2-decenoyl-[acyl-carrier protein] isomerase: fabA; 3-hydroxyacyl-[acyl-carrier-protein] dehydratase: fabZ.
20) trans-Dodec-2-enoyl-[acp] <=> Dodecanoyl-[acyl-carrier protein]. Dodecanoyl-[acyl-carrier protein] + NAD+ <=> trans-Dodec-2-enoyl-[acp] + NADH + H+ (R04724, EC 1.3.1.9). Catalysed by enoyl-[acyl-carrier protein] reductase I: fabI. Alternatively: Dodecanoyl-[acyl-carrier protein] + NADP+ <=> trans-Dodec-2-enoyl-[acp] + NADPH + H+ (R04725, EC 1.3.1.10). Catalysed by enoyl-[acyl-carrier protein] reductase I: fabI.
21) Dodecanoyl-[acyl-carrier protein] + Malonyl-[acyl-carrier protein] <=> 3-Oxotetradecanoyl-[acp]. Dodecanoyl-[acyl-carrier protein] + Malonyl-[acyl-carrier protein] <=> 3-Oxotetradecanoyl-[acp] + CO2 + Acyl-carrier protein (R04726, EC 2.3.1.179, 2.3.1.41). Catalysed by 3-oxoacyl-[acyl-carrier-protein] synthase I: ELK40_16070, ELK40_21235; 3-oxoacyl-[acyl-carrier-protein] synthase II: ELK40_08955, ELK40_21250.
22) 3-Oxotetradecanoyl-[acp] <=> (3R)-3-Hydroxytetradecanoyl-[acyl-carrier protein]. (3R)-3-Hydroxytetradecanoyl-[acyl-carrier protein] + NADP+ <=> 3-Oxotetradecanoyl-[acp] + NADPH + H+ (R04566, EC 1.1.1.100). Catalysed by 3-oxoacyl-[acyl-carrier protein] reductase: ELK40_06445, fabG.
23) (3R)-3-Hydroxytetradecanoyl-[acyl-carrier protein] <=> trans-Tetradec-2-enoyl-[acp]. (3R)-3-Hydroxytetradecanoyl-[acyl-carrier protein] <=> trans-Tetradec-2-enoyl-[acp] + H2O (R04568, EC 4.2.1.59). Catalysed by 3-hydroxyacyl-[acyl-carrier protein] dehydratase / trans-2-decenoyl-[acyl-carrier protein] isomerase: fabA; 3-hydroxyacyl-[acyl-carrier-protein] dehydratase: fabZ.
24) trans-Tetradec-2-enoyl-[acp] <=> Tetradecanoyl-[acp]. Tetradecanoyl-[acp] + NAD+ <=> trans-Tetradec-2-enoyl-[acp] + NADH + H+ (R04966, EC 1.3.1.9). Catalysed by enoyl-[acyl-carrier protein] reductase I: fabI. Alternatively: Tetradecanoyl-[acp] + NADP+ <=> trans-Tetradec-2-enoyl-[acp] + NADPH + H+ (R04967, EC 1.3.1.10). Catalysed by enoyl-[acyl-carrier protein] reductase I: fabI.
25) Tetradecanoyl-[acp] + Malonyl-[acyl-carrier protein] <=> 3-Oxohexadecanoyl-[acp]. Tetradecanoyl-[acp] + Malonyl-[acyl-carrier protein] <=> 3-Oxohexadecanoyl-[acp] + CO2 + Acyl-carrier protein (R04968, EC 2.3.1.179, 2.3.1.41). Catalysed by 3-oxoacyl-[acyl-carrier-protein] synthase I: ELK40_16070, ELK40_21235; 3-oxoacyl-[acyl-carrier-protein] synthase II: ELK40_08955, ELK40_21250.
26) 3-Oxohexadecanoyl-[acp] <=> (3R)-3-Hydroxypalmitoyl-[acyl-carrier protein]. (3R)-3-Hydroxypalmitoyl-[acyl-carrier protein] + NADP+ <=> 3-Oxohexadecanoyl-[acp] + NADPH + H+ (R04543, EC 1.1.1.100). Catalysed by 3-oxoacyl-[acyl-carrier protein] reductase: ELK40_06445, fabG.
27) (3R)-3-Hydroxypalmitoyl-[acyl-carrier protein] <=> trans-Hexadec-2-enoyl-[acp]. (3R)-3-Hydroxypalmitoyl-[acyl-carrier protein] <=> trans-Hexadec-2-enoyl-[acp] + H2O (R04544, EC 4.2.1.59). Catalysed by 3-hydroxyacyl-[acyl-carrier protein] dehydratase / trans-2-decenoyl-[acyl-carrier protein] isomerase: fabA; 3-hydroxyacyl-[acyl-carrier-protein] dehydratase: fabZ.
28) trans-Hexadec-2-enoyl-[acp] <=> Hexadecanoyl-[acp]. Hexadecanoyl-[acp] + NAD+ <=> trans-Hexadec-2-enoyl-[acp] + NADH + H+ (R04969, EC 1.3.1.9). Catalysed by enoyl-[acyl-carrier protein] reductase I: fabI. Alternatively: Hexadecanoyl-[acp] + NADP+ <=> trans-Hexadec-2-enoyl-[acp] + NADPH + H+ (R04970, EC 1.3.1.10). Catalysed by enoyl-[acyl-carrier protein] reductase I: fabI.

Reaction sequence 2 (genes listed for only part of it)
1) Palmitoyl-CoA <=> trans-Hexadec-2-enoyl-CoA. Palmitoyl-CoA + FAD <=> trans-Hexadec-2-enoyl-CoA + FADH2 (R01279, EC 1.3.99.-). Catalysed by acyl-CoA dehydrogenase: ELK40_04945.
2) trans-Hexadec-2-enoyl-CoA <=> (S)-3-Hydroxyhexadecanoyl-CoA. (S)-3-Hydroxyhexadecanoyl-CoA <=> trans-Hexadec-2-enoyl-CoA + H2O (R04738, EC 4.2.1.17). Catalysed by enoyl-CoA hydratase: ELK40_10655; 3-hydroxyacyl-CoA dehydrogenase / enoyl-CoA hydratase / 3-hydroxybutyryl-CoA epimerase: fadJ (ELK40_16120); 3-hydroxyacyl-CoA dehydrogenase / enoyl-CoA hydratase / 3-hydroxybutyryl-CoA epimerase / enoyl-CoA isomerase: fadB (ELK40_21575).
3) (S)-3-Hydroxyhexadecanoyl-CoA <=> 3-Oxopalmitoyl-CoA. (S)-3-Hydroxyhexadecanoyl-CoA + NAD+ <=> 3-Oxopalmitoyl-CoA + NADH + H+ (R04737, EC 1.1.1.35). Catalysed by 3-hydroxyacyl-CoA dehydrogenase / enoyl-CoA hydratase / 3-hydroxybutyryl-CoA epimerase: fadJ; 3-hydroxyacyl-CoA dehydrogenase / enoyl-CoA hydratase / 3-hydroxybutyryl-CoA epimerase / enoyl-CoA isomerase: fadB.
4) 3-Oxopalmitoyl-CoA <=> Tetradecanoyl-CoA + Acetyl-CoA. Tetradecanoyl-CoA + Acetyl-CoA <=> CoA + 3-Oxopalmitoyl-CoA (R03991, EC 2.3.1.16). Catalysed by acetyl-CoA acyltransferase: fadI (ELK40_16125), fadA (ELK40_21580).
5) Tetradecanoyl-CoA <=> trans-Tetradec-2-enoyl-CoA. Tetradecanoyl-CoA + FAD <=> trans-Tetradec-2-enoyl-CoA + FADH2 (R03990, EC 1.3.99.-). Catalysed by acyl-CoA dehydrogenase: ELK40_04945.
6) trans-Tetradec-2-enoyl-CoA <=> (S)-3-Hydroxytetradecanoyl-CoA. (S)-3-Hydroxytetradecanoyl-CoA <=> trans-Tetradec-2-enoyl-CoA + H2O (R04740, EC 4.2.1.17). Catalysed by enoyl-CoA hydratase: ELK40_10655; 3-hydroxyacyl-CoA dehydrogenase / enoyl-CoA hydratase / 3-hydroxybutyryl-CoA epimerase: fadJ; 3-hydroxyacyl-CoA dehydrogenase / enoyl-CoA hydratase / 3-hydroxybutyryl-CoA epimerase / enoyl-CoA isomerase: fadB.
7) (S)-3-Hydroxytetradecanoyl-CoA <=> 3-Oxotetradecanoyl-CoA. (S)-3-Hydroxytetradecanoyl-CoA + NAD+ <=> 3-Oxotetradecanoyl-CoA + NADH (R04739, EC 1.1.1.35). Catalysed by 3-hydroxyacyl-CoA dehydrogenase / enoyl-CoA hydratase / 3-hydroxybutyryl-CoA epimerase: fadJ; 3-hydroxyacyl-CoA dehydrogenase / enoyl-CoA hydratase / 3-hydroxybutyryl-CoA epimerase / enoyl-CoA isomerase: fadB.
8) 3-Oxotetradecanoyl-CoA <=> Lauroyl-CoA + Acetyl-CoA. Lauroyl-CoA + Acetyl-CoA <=> CoA + 3-Oxotetradecanoyl-CoA (R03858, EC 2.3.1.16). Catalysed by acetyl-CoA acyltransferase: fadI, fadA.
9) Lauroyl-CoA <=> 2-trans-Dodecenoyl-CoA. Lauroyl-CoA + FAD <=> 2-trans-Dodecenoyl-CoA + FADH2 (R03857, EC 1.3.99.-). Catalysed by acyl-CoA dehydrogenase: ELK40_04945.
10) 2-trans-Dodecenoyl-CoA <=> (S)-3-Hydroxydodecanoyl-CoA. (S)-3-Hydroxydodecanoyl-CoA <=> 2-trans-Dodecenoyl-CoA + H2O (R04170, EC 4.2.1.17). Catalysed by enoyl-CoA hydratase: ELK40_10655; 3-hydroxyacyl-CoA dehydrogenase / enoyl-CoA hydratase / 3-hydroxybutyryl-CoA epimerase: fadJ; 3-hydroxyacyl-CoA dehydrogenase / enoyl-CoA hydratase / 3-hydroxybutyryl-CoA epimerase / enoyl-CoA isomerase: fadB.
11) (S)-3-Hydroxydodecanoyl-CoA <=> 3-Oxododecanoyl-CoA. (S)-3-Hydroxydodecanoyl-CoA + NAD+ <=> 3-Oxododecanoyl-CoA + NADH + H+ (R04741, EC 1.1.1.35). Catalysed by 3-hydroxyacyl-CoA dehydrogenase / enoyl-CoA hydratase / 3-hydroxybutyryl-CoA epimerase: fadJ; 3-hydroxyacyl-CoA dehydrogenase / enoyl-CoA hydratase / 3-hydroxybutyryl-CoA epimerase / enoyl-CoA isomerase: fadB.
12) 3-Oxododecanoyl-CoA <=> Decanoyl-CoA + Acetyl-CoA. Decanoyl-CoA + Acetyl-CoA <=> CoA + 3-Oxododecanoyl-CoA (R04742, EC 2.3.1.16). Catalysed by acetyl-CoA acyltransferase: fadI, fadA.
13) Decanoyl-CoA <=> trans-Dec-2-enoyl-CoA. Decanoyl-CoA + FAD <=> trans-Dec-2-enoyl-CoA + FADH2 (R04754, EC 1.3.99.-). Catalysed by acyl-CoA dehydrogenase: ELK40_04945.
14) trans-Dec-2-enoyl-CoA <=> (S)-Hydroxydecanoyl-CoA. (S)-Hydroxydecanoyl-CoA <=> trans-Dec-2-enoyl-CoA + H2O (R04744, EC 4.2.1.17). Catalysed by enoyl-CoA hydratase: ELK40_10655; 3-hydroxyacyl-CoA dehydrogenase / enoyl-CoA hydratase / 3-hydroxybutyryl-CoA epimerase: fadJ; 3-hydroxyacyl-CoA dehydrogenase / enoyl-CoA hydratase / 3-hydroxybutyryl-CoA epimerase / enoyl-CoA isomerase: fadB.
15) (S)-Hydroxydecanoyl-CoA <=> 3-Oxodecanoyl-CoA. Reaction R04743. No gene is listed for this step.
16) 3-Oxodecanoyl-CoA <=> Octanoyl-CoA + Acetyl-CoA. Octanoyl-CoA + Acetyl-CoA <=> CoA + 3-Oxodecanoyl-CoA (R03778, EC 2.3.1.16). Catalysed by acetyl-CoA acyltransferase: fadI, fadA.
17) Octanoyl-CoA <=> trans-Oct-2-enoyl-CoA. Octanoyl-CoA + FAD <=> trans-Oct-2-enoyl-CoA + FADH2 (R03777, EC 1.3.99.-). Catalysed by acyl-CoA dehydrogenase: ELK40_04945.
18) trans-Oct-2-enoyl-CoA <=> (S)-3-Hydroxyoctanoyl-CoA. (S)-3-Hydroxyoctanoyl-CoA <=> trans-Oct-2-enoyl-CoA + H2O (R04746, EC 4.2.1.17). Catalysed by enoyl-CoA hydratase: ELK40_10655; 3-hydroxyacyl-CoA dehydrogenase / enoyl-CoA hydratase / 3-hydroxybutyryl-CoA epimerase: fadJ; 3-hydroxyacyl-CoA dehydrogenase / enoyl-CoA hydratase / 3-hydroxybutyryl-CoA epimerase / enoyl-CoA isomerase: fadB.
19) (S)-3-Hydroxyoctanoyl-CoA <=> 3-Oxooctanoyl-CoA. (S)-3-Hydroxyoctanoyl-CoA + NAD+ <=> 3-Oxooctanoyl-CoA + NADH + H+ (R04745, EC 1.1.1.35). Catalysed by 3-hydroxyacyl-CoA dehydrogenase / enoyl-CoA hydratase / 3-hydroxybutyryl-CoA epimerase: fadJ; 3-hydroxyacyl-CoA dehydrogenase / enoyl-CoA hydratase / 3-hydroxybutyryl-CoA epimerase / enoyl-CoA isomerase: fadB.
20) 3-Oxooctanoyl-CoA <=> Hexanoyl-CoA + Acetyl-CoA. Hexanoyl-CoA + Acetyl-CoA <=> CoA + 3-Oxooctanoyl-CoA (R04747, EC 2.3.1.16). Catalysed by acetyl-CoA acyltransferase: fadI, fadA.
21) Hexanoyl-CoA <=> trans-Hex-2-enoyl-CoA. Hexanoyl-CoA + FAD <=> trans-Hex-2-enoyl-CoA + FADH2 (R04751, EC 1.3.99.-). Catalysed by acyl-CoA dehydrogenase: ELK40_04945.
22) trans-Hex-2-enoyl-CoA <=> (S)-Hydroxyhexanoyl-CoA. (S)-Hydroxyhexanoyl-CoA <=> trans-Hex-2-enoyl-CoA + H2O (R04749, EC 4.2.1.17). Catalysed by enoyl-CoA hydratase: ELK40_10655; 3-hydroxyacyl-CoA dehydrogenase / enoyl-CoA hydratase / 3-hydroxybutyryl-CoA epimerase: fadJ; 3-hydroxyacyl-CoA dehydrogenase / enoyl-CoA hydratase / 3-hydroxybutyryl-CoA epimerase / enoyl-CoA isomerase: fadB.
23) (S)-Hydroxyhexanoyl-CoA <=> 3-Oxohexanoyl-CoA. (S)-Hydroxyhexanoyl-CoA + NAD+ <=> 3-Oxohexanoyl-CoA + NADH + H+ (R04748, EC 1.1.1.35). Catalysed by 3-hydroxyacyl-CoA dehydrogenase / enoyl-CoA hydratase / 3-hydroxybutyryl-CoA epimerase: fadJ; 3-hydroxyacyl-CoA dehydrogenase / enoyl-CoA hydratase / 3-hydroxybutyryl-CoA epimerase / enoyl-CoA isomerase: fadB.
24) 3-Oxohexanoyl-CoA <=> Butanoyl-CoA + Acetyl-CoA. Acetyl-CoA + Butanoyl-CoA <=> CoA + 3-Oxohexanoyl-CoA (R01177, EC 2.3.1.16, 2.3.1.9). Catalysed by acetyl-CoA C-acetyltransferase: ELK40_09585, ELK40_18670; acetyl-CoA acyltransferase: fadI, fadA.
25) Butanoyl-CoA <=> Crotonoyl-CoA. Butanoyl-CoA + FAD <=> FADH2 + Crotonoyl-CoA (R01175, EC 1.3.99.-). Catalysed by acyl-CoA dehydrogenase: ELK40_04945.
26) Crotonoyl-CoA <=> (S)-3-Hydroxybutanoyl-CoA. (S)-3-Hydroxybutanoyl-CoA <=> Crotonoyl-CoA + H2O (R03026, EC 4.2.1.17). Catalysed by enoyl-CoA hydratase: ELK40_10655; 3-hydroxyacyl-CoA dehydrogenase / enoyl-CoA hydratase / 3-hydroxybutyryl-CoA epimerase: fadJ; 3-hydroxyacyl-CoA dehydrogenase / enoyl-CoA hydratase / 3-hydroxybutyryl-CoA epimerase / enoyl-CoA isomerase: fadB.
27) (S)-3-Hydroxybutanoyl-CoA <=> Acetoacetyl-CoA. (S)-3-Hydroxybutanoyl-CoA + NAD+ <=> Acetoacetyl-CoA + NADH + H+ (R01975, EC 1.1.1.35). Catalysed by 3-hydroxyacyl-CoA dehydrogenase / enoyl-CoA hydratase / 3-hydroxybutyryl-CoA epimerase: fadJ; 3-hydroxyacyl-CoA dehydrogenase / enoyl-CoA hydratase / 3-hydroxybutyryl-CoA epimerase / enoyl-CoA isomerase: fadB.
28) Acetoacetyl-CoA <=> Acetyl-CoA. 2 Acetyl-CoA <=> CoA + Acetoacetyl-CoA (R00238, EC 2.3.1.16, 2.3.1.9). Catalysed by acetyl-CoA C-acetyltransferase: ELK40_09585, ELK40_18670; acetyl-CoA acyltransferase: fadI, fadA.

Reaction sequence 3 (genes listed for only part of it)
1) GTP <=> Formamidopyrimidine nucleoside triphosphate. GTP + H2O <=> Formamidopyrimidine nucleoside triphosphate (R00428, EC 3.5.4.16). Catalysed by GTP cyclohydrolase IA: folE (ELK40_15345).
2) Formamidopyrimidine nucleoside triphosphate <=> 2,5-Diaminopyrimidine nucleoside triphosphate. Formamidopyrimidine nucleoside triphosphate + H2O <=> 2,5-Diaminopyrimidine nucleoside triphosphate + Formate (R05046, EC 3.5.4.16). Catalysed by GTP cyclohydrolase IA: folE.
3) 2,5-Diaminopyrimidine nucleoside triphosphate <=> 2,5-Diamino-6-(5'-triphosphoryl-3',4'-trihydroxy-2'-oxopentyl)-amino-4-oxopyrimidine (R05048, EC 3.5.4.16). Catalysed by GTP cyclohydrolase IA: folE.
4) 2,5-Diamino-6-(5'-triphosphoryl-3',4'-trihydroxy-2'-oxopentyl)-amino-4-oxopyrimidine <=> 7,8-Dihydroneopterin 3'-triphosphate. 7,8-Dihydroneopterin 3'-triphosphate + H2O <=> 2,5-Diamino-6-(5'-triphosphoryl-3',4'-trihydroxy-2'-oxopentyl)-amino-4-oxopyrimidine (R04639, EC 3.5.4.16). Catalysed by GTP cyclohydrolase IA: folE.
5) 7,8-Dihydroneopterin 3'-triphosphate <=> Dihydroneopterin phosphate. 7,8-Dihydroneopterin 3'-triphosphate + H2O <=> Dihydroneopterin phosphate + Diphosphate (R04638, EC 3.6.1.67). Catalysed by dihydroneopterin triphosphate diphosphatase: ELK40_14010.
6) Dihydroneopterin phosphate <=> 7,8-Dihydroneopterin. Reaction R04621. No gene is listed for this step.
* Alternative to steps 5-6: 7,8-Dihydroneopterin 3'-triphosphate <=> 7,8-Dihydroneopterin. 7,8-Dihydroneopterin 3'-triphosphate + 3 H2O <=> 7,8-Dihydroneopterin + 3 Orthophosphate (R04620, EC 3.1.3.1). Catalysed by alkaline phosphatase: ELK40_05280.
7) 7,8-Dihydroneopterin <=> 6-(Hydroxymethyl)-7,8-dihydropterin. 7,8-Dihydroneopterin <=> Glycolaldehyde + 6-(Hydroxymethyl)-7,8-dihydropterin (R03504, EC 4.1.2.25). Catalysed by 7,8-dihydroneopterin aldolase/epimerase/oxygenase: ELK40_19475.
8) 6-(Hydroxymethyl)-7,8-dihydropterin <=> 6-Hydroxymethyl-7,8-dihydropterin diphosphate. ATP + 6-(Hydroxymethyl)-7,8-dihydropterin <=> AMP + 6-Hydroxymethyl-7,8-dihydropterin diphosphate (R03503, EC 2.7.6.3). Catalysed by 2-amino-4-hydroxy-6-hydroxymethyldihydropteridine diphosphokinase: ELK40_04535.
9) From the product of step 7: 6-(Hydroxymethyl)-7,8-dihydropterin <=> Dihydropteroate. 6-(Hydroxymethyl)-7,8-dihydropterin + 4-Aminobenzoate <=> Dihydropteroate + H2O (R03066, EC 2.5.1.15). Catalysed by dihydropteroate synthase: ELK40_20010.
10) From the product of step 8: 6-Hydroxymethyl-7,8-dihydropterin diphosphate <=> Dihydropteroate. 6-Hydroxymethyl-7,8-dihydropterin diphosphate + 4-Aminobenzoate <=> Diphosphate + Dihydropteroate (R03067, EC 2.5.1.15). Catalysed by dihydropteroate synthase: ELK40_20010.
11) Dihydropteroate <=> Dihydrofolate. ATP + Dihydropteroate + L-Glutamate <=> ADP + Orthophosphate + Dihydrofolate (R02237, EC 6.3.2.12, 6.3.2.17). Catalysed by dihydrofolate synthase / folylpolyglutamate synthase: ELK40_16030.
12) Dihydrofolate <=> Tetrahydrofolate. Tetrahydrofolate + NAD+ <=> Dihydrofolate + NADH + H+ (R00936, EC 1.5.1.3). Catalysed by dihydrofolate reductase: ELK40_04095; dihydromonapterin reductase / dihydrofolate reductase: ELK40_10110. Alternatively: Tetrahydrofolate + NADP+ <=> Dihydrofolate + NADPH + H+ (R00939, EC 1.5.1.3). Catalysed by dihydrofolate reductase: ELK40_04095; dihydromonapterin reductase / dihydrofolate reductase: ELK40_10110.

Reaction sequence 4
1) Acetyl-CoA + Oxaloacetate <=> Citrate. Citrate + CoA <=> Acetyl-CoA + H2O + Oxaloacetate (R00351, EC 2.3.3.1). Catalysed by citrate synthase: ELK40_06915.
2) Citrate <=> Isocitrate. Citrate <=> cis-Aconitate + H2O (R01325, EC 4.2.1.3). Catalysed by aconitate hydratase: acnA (ELK40_12955); aconitate hydratase 2 / 2-methylisocitrate dehydratase: acnB (ELK40_04455). Then: Isocitrate <=> cis-Aconitate + H2O (R01900, EC 4.2.1.3). Catalysed by aconitate hydratase: acnA; aconitate hydratase 2 / 2-methylisocitrate dehydratase: acnB. Alternatively: Citrate <=> Isocitrate (R01324, EC 4.2.1.3). Catalysed by aconitate hydratase: acnA; aconitate hydratase 2 / 2-methylisocitrate dehydratase: acnB.
3) Isocitrate <=> 2-Oxoglutarate. Isocitrate + NADP+ <=> Oxalosuccinate + NADPH + H+ (R01899, EC 1.1.1.42). Catalysed by isocitrate dehydrogenase: ELK40_09155. Then: Oxalosuccinate <=> 2-Oxoglutarate + CO2 (R00268, EC 1.1.1.42). Catalysed by isocitrate dehydrogenase: ELK40_09155. Alternatively: Isocitrate + NADP+ <=> 2-Oxoglutarate + CO2 + NADPH + H+ (R00267, EC 1.1.1.42). Catalysed by isocitrate dehydrogenase: ELK40_09155.
4) 2-Oxoglutarate + Enzyme N6-(lipoyl)lysine => [Dihydrolipoyllysine-residue succinyltransferase] S-succinyldihydrolipoyllysine. 2-Oxoglutarate + Thiamin diphosphate <=> 3-Carboxy-1-hydroxypropyl-ThPP + CO2 (R00621, EC 1.2.4.2). Catalysed by 2-oxoglutarate dehydrogenase E1 component: sucA (ELK40_06940). Then: 3-Carboxy-1-hydroxypropyl-ThPP + Enzyme N6-(lipoyl)lysine <=> [Dihydrolipoyllysine-residue succinyltransferase] S-succinyldihydrolipoyllysine + Thiamin diphosphate (R03316, EC 1.2.4.2). Catalysed by 2-oxoglutarate dehydrogenase E1 component: sucA. Alternatively: 2-Oxoglutarate + Enzyme N6-(lipoyl)lysine <=> [Dihydrolipoyllysine-residue succinyltransferase] S-succinyldihydrolipoyllysine + CO2 (R01700, EC 1.2.4.2). Catalysed by 2-oxoglutarate dehydrogenase E1 component: sucA.
5) [Dihydrolipoyllysine-residue succinyltransferase] S-succinyldihydrolipoyllysine => Succinyl-CoA + Enzyme N6-(dihydrolipoyl)lysine. Succinyl-CoA + Enzyme N6-(dihydrolipoyl)lysine <=> CoA + [Dihydrolipoyllysine-residue succinyltransferase] S-succinyldihydrolipoyllysine (R02570, EC 2.3.1.61). Catalysed by 2-oxoglutarate dehydrogenase E2 component (dihydrolipoamide succinyltransferase): odhB (ELK40_06945).
6) Enzyme N6-(dihydrolipoyl)lysine <=> Enzyme N6-(lipoyl)lysine. Enzyme N6-(dihydrolipoyl)lysine + NAD+ <=> Enzyme N6-(lipoyl)lysine + NADH + H+ (R07618, EC 1.8.1.4). Catalysed by dihydrolipoyl dehydrogenase: lpdA (ELK40_04440).
7) Succinyl-CoA <=> Succinate. ATP + Succinate + CoA <=> ADP + Orthophosphate + Succinyl-CoA (R00405, EC 6.2.1.5). Catalysed by succinyl-CoA synthetase alpha subunit: sucD (ELK40_06955); succinyl-CoA synthetase beta subunit: ELK40_06950.
8) Succinate <=> Fumarate. Quinone + Succinate <=> Hydroquinone + Fumarate (R02164, EC 1.3.5.1). Catalysed by succinate dehydrogenase flavoprotein subunit: ELK40_06930; succinate dehydrogenase iron-sulfur subunit: ELK40_06935; succinate dehydrogenase cytochrome b subunit: ELK40_06920; succinate dehydrogenase membrane anchor subunit: ELK40_06925; succinate dehydrogenase flavoprotein subunit: ELK40_02730; succinate dehydrogenase iron-sulfur subunit: ELK40_02725; succinate dehydrogenase subunit C: frdC (ELK40_02720); succinate dehydrogenase subunit D: frdD (ELK40_02715).
9) Fumarate <=> (S)-Malate. (S)-Malate <=> Fumarate + H2O (R01082, EC 4.2.1.2). Catalysed by fumarate hydratase D: fumD (ELK40_09765); fumarate hydratase, class I: ELK40_10080, ELK40_14560; fumarate hydratase, class II: fumC (ELK40_10085).
10) (S)-Malate <=> Oxaloacetate. (S)-Malate + NAD+ <=> Oxaloacetate + NADH + H+ (R00342, EC 1.1.1.37). Catalysed by malate dehydrogenase: ELK40_20295. Alternatively: (S)-Malate + Quinone <=> Oxaloacetate + Hydroquinone (R00361, EC 1.1.5.4). Catalysed by malate dehydrogenase (quinone): mqo (ELK40_15640).

Reaction sequence 5
1) 5-Phospho-alpha-D-ribose 1-diphosphate + L-Glutamine <=> 5-Phosphoribosylamine. 5-Phosphoribosylamine + Diphosphate + L-Glutamate <=> L-Glutamine + 5-Phospho-alpha-D-ribose 1-diphosphate + H2O (R01072, EC 2.4.2.14). Catalysed by amidophosphoribosyltransferase: ELK40_16015.
2) 5-Phosphoribosylamine <=> 5'-Phosphoribosylglycinamide. ATP + 5-Phosphoribosylamine + Glycine <=> ADP + Orthophosphate + 5'-Phosphoribosylglycinamide (R04144, EC 6.3.4.13). Catalysed by phosphoribosylamine---glycine ligase: purD (ELK40_01885).
3) 5'-Phosphoribosylglycinamide <=> 5'-Phosphoribosyl-N-formylglycinamide. 10-Formyltetrahydrofolate + 5'-Phosphoribosylglycinamide <=> Tetrahydrofolate + 5'-Phosphoribosyl-N-formylglycinamide (R04325, EC 2.1.2.2). Catalysed by phosphoribosylglycinamide formyltransferase 1: ELK40_16705. Alternatively: Formate + ATP + 5'-Phosphoribosylglycinamide <=> ADP + Orthophosphate + 5'-Phosphoribosyl-N-formylglycinamide (R06974, EC 6.3.1.21). Catalysed by phosphoribosylglycinamide formyltransferase 2: ELK40_13935.
4) 5'-Phosphoribosyl-N-formylglycinamide <=> 2-(Formamido)-N1-(5'-phosphoribosyl)acetamidine. ATP + 5'-Phosphoribosyl-N-formylglycinamide + L-Glutamine + H2O <=> ADP + Orthophosphate + 2-(Formamido)-N1-(5'-phosphoribosyl)acetamidine + L-Glutamate (R04463, EC 6.3.5.3). Catalysed by phosphoribosylformylglycinamidine synthase: ELK40_17025.
5) 2-(Formamido)-N1-(5'-phosphoribosyl)acetamidine <=> Aminoimidazole ribotide. ATP + 2-(Formamido)-N1-(5'-phosphoribosyl)acetamidine <=> ADP + Orthophosphate + Aminoimidazole ribotide (R04208, EC 6.3.3.1). Catalysed by phosphoribosylformylglycinamidine cyclo-ligase: ELK40_16700.
6) Aminoimidazole ribotide <=> 5-Carboxyamino-1-(5-phospho-D-ribosyl)imidazole. ATP + Aminoimidazole ribotide + HCO3- <=> ADP + Orthophosphate + 5-Carboxyamino-1-(5-phospho-D-ribosyl)imidazole (R07404, EC 6.3.4.18). Catalysed by 5-(carboxyamino)imidazole ribonucleotide synthase: ELK40_05930.
7) 5-Carboxyamino-1-(5-phospho-D-ribosyl)imidazole <=> 1-(5-Phospho-D-ribosyl)-5-amino-4-imidazolecarboxylate (R07405, EC 5.4.99.18). Catalysed by 5-(carboxyamino)imidazole ribonucleotide mutase: purE (ELK40_05935).

The pathway described above: Metabolic pathways - Enterobacter sp. N18-03635
KEGG pathway enb01100
Class: Pathway map
